Carbon metabolism - Arthrobacter alpinus R3.8
KEGG pathway aaq01200
Organism: Arthrobacter alpinus R3.8 (Prokaryotes > Bacteria > Actinomycetota > Arthrobacter)
Genes are placed on KEGG's reference pathway by orthology. The organism may not use every step.
Class: Pathway map

Carbon metabolism is the most basic aspect of life. This map presents an overall view of central carbon metabolism, where the number of carbons is shown for each compound denoted by a circle, excluding a cofactor (CoA, CoM, THF, or THMPT) that is replaced by an asterisk. The map contains carbon utilization pathways of glycolysis (map00010), pentose phosphate pathway (map00030), and citrate cycle (map00020), and six known carbon fixation pathways (map00710 and map00720) as well as some pathways of methane metabolism (map00680). The six carbon fixation pathways are: (1) reductive pentose phosphate cycle (Calvin cycle) in plants and cyanobacteria that perform oxygenic photosynthesis, (2) reductive citrate cycle in photosynthetic green sulfur bacteria and some chemolithoautotrophs, (3) 3-hydroxypropionate bi-cycle in photosynthetic green nonsulfur bacteria, two variants of 4-hydroxybutyrate pathways in Crenarchaeota called (4) hydroxypropionate-hydroxybutyrate cycle and (5) dicarboxylate-hydroxybutyrate cycle, and (6) reductive acetyl-CoA pathway in methanogenic bacteria.

Pentose phosphate pathway (Pentose phosphate cycle) (module M00004, complete in this genome):
1) beta-D-Glucose 6-phosphate => D-Glucono-1,5-lactone 6-phosphate. beta-D-Glucose 6-phosphate + NADP+ <=> D-Glucono-1,5-lactone 6-phosphate + NADPH + H+ (R02736, EC 1.1.1.363, 1.1.1.49). Catalysed by glucose-6-phosphate 1-dehydrogenase: AOC05_06605, AOC05_09315. Alternatively: beta-D-Glucose 6-phosphate + NAD+ <=> D-Glucono-1,5-lactone 6-phosphate + NADH + H+ (R10907, EC 1.1.1.363). Catalysed by glucose-6-phosphate 1-dehydrogenase: AOC05_06605, AOC05_09315.
2) D-Glucono-1,5-lactone 6-phosphate => 6-Phospho-D-gluconate. D-Glucono-1,5-lactone 6-phosphate + H2O <=> 6-Phospho-D-gluconate (R02035, EC 3.1.1.31). Catalysed by 6-phosphogluconolactonase: AOC05_06595.
3) 6-Phospho-D-gluconate => D-Ribulose 5-phosphate. 6-Phospho-D-gluconate + NADP+ <=> D-Ribulose 5-phosphate + CO2 + NADPH + H+ (R01528, EC 1.1.1.44). Catalysed by 6-phosphogluconate dehydrogenase: AOC05_09125, AOC05_15405. Alternatively: 6-Phospho-D-gluconate + NAD+ <=> D-Ribulose 5-phosphate + CO2 + NADH + H+ (R10221, EC 1.1.1.343). Catalysed by 6-phosphogluconate dehydrogenase: AOC05_09125, AOC05_15405.
4) D-Ribulose 5-phosphate <=> D-Xylulose 5-phosphate (R01529, EC 5.1.3.1). Catalysed by ribulose-phosphate 3-epimerase: AOC05_05490.
5) From the product of step 3: D-Ribulose 5-phosphate <=> D-Ribose 5-phosphate. D-Ribose 5-phosphate <=> D-Ribulose 5-phosphate (R01056, EC 5.3.1.6). Catalysed by ribose 5-phosphate isomerase B: AOC05_08095.
6) D-Ribose 5-phosphate + D-Xylulose 5-phosphate <=> Sedoheptulose 7-phosphate + D-Glyceraldehyde 3-phosphate. Sedoheptulose 7-phosphate + D-Glyceraldehyde 3-phosphate <=> D-Ribose 5-phosphate + D-Xylulose 5-phosphate (R01641, EC 2.2.1.1). Catalysed by transketolase: AOC05_00665, AOC05_06620.
7) Sedoheptulose 7-phosphate + D-Glyceraldehyde 3-phosphate <=> D-Erythrose 4-phosphate + D-Fructose 6-phosphate (R08575, EC 2.2.1.2). Catalysed by transaldolase: AOC05_06615.
8) D-Erythrose 4-phosphate + D-Xylulose 5-phosphate <=> D-Fructose 6-phosphate + D-Glyceraldehyde 3-phosphate. D-Fructose 6-phosphate + D-Glyceraldehyde 3-phosphate <=> D-Erythrose 4-phosphate + D-Xylulose 5-phosphate (R01067, EC 2.2.1.1). Catalysed by transketolase: AOC05_00665, AOC05_06620.
9) D-Fructose 6-phosphate <=> alpha-D-Glucose 6-phosphate. alpha-D-Glucose 6-phosphate <=> D-Fructose 6-phosphate (R13199, EC 5.3.1.9). Catalysed by glucose-6-phosphate isomerase: AOC05_06610.
10) alpha-D-Glucose 6-phosphate <=> beta-D-Glucose 6-phosphate (R02739, EC 5.3.1.9). Catalysed by glucose-6-phosphate isomerase: AOC05_06610.

Glycolysis (Embden-Meyerhof pathway), glucose => pyruvate (module M00001, complete in this genome):
1) alpha-D-Glucose => alpha-D-Glucose 6-phosphate. ATP + alpha-D-Glucose <=> ADP + alpha-D-Glucose 6-phosphate (R01786, EC 2.7.1.2). Catalysed by glucokinase: AOC05_00740, AOC05_03295, AOC05_18260. Alternatively: Polyphosphate + alpha-D-Glucose <=> Polyphosphate + alpha-D-Glucose 6-phosphate (R02189, EC 2.7.1.63). Catalysed by polyphosphate glucokinase: AOC05_00455, AOC05_04775.
2) alpha-D-Glucose 6-phosphate <=> D-Fructose 6-phosphate. Reaction R13199 (AOC05_06610), as in step 9 of module M00004.
3) D-Fructose 6-phosphate => D-Fructose 1,6-bisphosphate. ATP + D-Fructose 6-phosphate <=> ADP + D-Fructose 1,6-bisphosphate (R00756, EC 2.7.1.11). Catalysed by 6-phosphofructokinase 2: AOC05_05820; ATP-dependent phosphofructokinase / diphosphate-dependent phosphofructokinase: AOC05_12945.
4) D-Fructose 1,6-bisphosphate <=> Glycerone phosphate + D-Glyceraldehyde 3-phosphate (R01068, EC 4.1.2.13). Catalysed by fructose-bisphosphate aldolase, class I: AOC05_08180; fructose-bisphosphate aldolase, class II: AOC05_03305, AOC05_16840.
5) Glycerone phosphate <=> D-Glyceraldehyde 3-phosphate. D-Glyceraldehyde 3-phosphate <=> Glycerone phosphate (R01015, EC 5.3.1.1). Catalysed by triosephosphate isomerase (TIM): AOC05_06585.
6) D-Glyceraldehyde 3-phosphate <=> 3-Phospho-D-glyceroyl phosphate. D-Glyceraldehyde 3-phosphate + Orthophosphate + NAD+ <=> 3-Phospho-D-glyceroyl phosphate + NADH + H+ (R01061, EC 1.2.1.12). Catalysed by glyceraldehyde 3-phosphate dehydrogenase (phosphorylating): AOC05_06575.
7) 3-Phospho-D-glyceroyl phosphate <=> 3-Phospho-D-glycerate. ATP + 3-Phospho-D-glycerate <=> ADP + 3-Phospho-D-glyceroyl phosphate (R01512, EC 2.7.2.3). Catalysed by phosphoglycerate kinase: pgk (AOC05_06580).
8) 3-Phospho-D-glycerate <=> 2-Phospho-D-glycerate. 2-Phospho-D-glycerate <=> 3-Phospho-D-glycerate (R01518, EC 5.4.2.11). Catalysed by 2,3-bisphosphoglycerate-dependent phosphoglycerate mutase: AOC05_00010.
9) 2-Phospho-D-glycerate <=> Phosphoenolpyruvate. 2-Phospho-D-glycerate <=> Phosphoenolpyruvate + H2O (R00658, EC 4.2.1.11). Catalysed by enolase 1/2/3: eno (AOC05_02365).
10) Phosphoenolpyruvate => Pyruvate. ATP + Pyruvate <=> ADP + Phosphoenolpyruvate (R00200, EC 2.7.1.40). Catalysed by pyruvate kinase: AOC05_05595.

Citrate cycle (TCA cycle, Krebs cycle) (module M00009, complete in this genome):
1) Acetyl-CoA + Oxaloacetate <=> Citrate. Citrate + CoA <=> Acetyl-CoA + H2O + Oxaloacetate (R00351, EC 2.3.3.1, 2.3.3.5). Catalysed by citrate synthase: AOC05_11845; 2-methylcitrate synthase: AOC05_04405.
2) Citrate => Isocitrate. Citrate <=> cis-Aconitate + H2O (R01325, EC 4.2.1.3). Catalysed by aconitate hydratase: acnA (AOC05_05315), acnA (AOC05_07070). Then: Isocitrate <=> cis-Aconitate + H2O (R01900, EC 4.2.1.3). Catalysed by aconitate hydratase: acnA. Alternatively: Citrate <=> Isocitrate (R01324, EC 4.2.1.3). Catalysed by aconitate hydratase: acnA.
3) Isocitrate => 2-Oxoglutarate. Isocitrate + NADP+ <=> Oxalosuccinate + NADPH + H+ (R01899, EC 1.1.1.42). Catalysed by isocitrate dehydrogenase: AOC05_02155. Then: Oxalosuccinate <=> 2-Oxoglutarate + CO2 (R00268, EC 1.1.1.42). Catalysed by isocitrate dehydrogenase: AOC05_02155. Alternatively: Isocitrate + NADP+ <=> 2-Oxoglutarate + CO2 + NADPH + H+ (R00267, EC 1.1.1.42). Catalysed by isocitrate dehydrogenase: AOC05_02155. Alternatively: Isocitrate + NAD+ <=> 2-Oxoglutarate + CO2 + NADH + H+ (R00709, EC 1.1.1.41). Catalysed by isocitrate dehydrogenase (NAD+): AOC05_08695.
4) 2-Oxoglutarate + Enzyme N6-(lipoyl)lysine => [Dihydrolipoyllysine-residue succinyltransferase] S-succinyldihydrolipoyllysine. 2-Oxoglutarate + Thiamin diphosphate <=> 3-Carboxy-1-hydroxypropyl-ThPP + CO2 (R00621, EC 1.2.4.2). Catalysed by multifunctional 2-oxoglutarate metabolism enzyme: kgd (AOC05_10455). Then: 3-Carboxy-1-hydroxypropyl-ThPP + Enzyme N6-(lipoyl)lysine <=> [Dihydrolipoyllysine-residue succinyltransferase] S-succinyldihydrolipoyllysine + Thiamin diphosphate (R03316, EC 1.2.4.2). Catalysed by multifunctional 2-oxoglutarate metabolism enzyme: kgd. Alternatively: 2-Oxoglutarate + Enzyme N6-(lipoyl)lysine <=> [Dihydrolipoyllysine-residue succinyltransferase] S-succinyldihydrolipoyllysine + CO2 (R01700, EC 1.2.4.2). Catalysed by multifunctional 2-oxoglutarate metabolism enzyme: kgd.
5) [Dihydrolipoyllysine-residue succinyltransferase] S-succinyldihydrolipoyllysine => Succinyl-CoA + Enzyme N6-(dihydrolipoyl)lysine. Succinyl-CoA + Enzyme N6-(dihydrolipoyl)lysine <=> CoA + [Dihydrolipoyllysine-residue succinyltransferase] S-succinyldihydrolipoyllysine (R02570, EC 2.3.1.61). Catalysed by multifunctional 2-oxoglutarate metabolism enzyme: kgd.
6) Enzyme N6-(dihydrolipoyl)lysine => Enzyme N6-(lipoyl)lysine. Enzyme N6-(dihydrolipoyl)lysine + NAD+ <=> Enzyme N6-(lipoyl)lysine + NADH + H+ (R07618, EC 1.8.1.4). Catalysed by dihydrolipoyl dehydrogenase: AOC05_05165.
7) Succinyl-CoA <=> Succinate. ATP + Succinate + CoA <=> ADP + Orthophosphate + Succinyl-CoA (R00405, EC 6.2.1.5). Catalysed by succinyl-CoA synthetase alpha subunit: AOC05_01705; succinyl-CoA synthetase beta subunit: AOC05_01700. Alternatively: Succinyl-CoA + Acetate <=> Acetyl-CoA + Succinate (R10343, EC 2.8.3.18). Catalysed by succinyl-CoA:acetate CoA-transferase: AOC05_02050.
8) Succinate <=> Fumarate. Quinone + Succinate <=> Hydroquinone + Fumarate (R02164, EC 1.3.5.1). Catalysed by succinate dehydrogenase flavoprotein subunit: AOC05_02290, sdhA (AOC05_05790); succinate dehydrogenase iron-sulfur subunit: AOC05_02285, AOC05_05785; succinate dehydrogenase cytochrome b subunit: AOC05_02300, AOC05_05795; succinate dehydrogenase membrane anchor subunit: AOC05_02295.
9) Fumarate <=> (S)-Malate. (S)-Malate <=> Fumarate + H2O (R01082, EC 4.2.1.2). Catalysed by fumarate hydratase, class II: aspA (AOC05_02540).
10) (S)-Malate => Oxaloacetate. (S)-Malate + NAD+ <=> Oxaloacetate + NADH + H+ (R00342, EC 1.1.1.37). Catalysed by malate dehydrogenase: AOC05_12155. Alternatively: (S)-Malate + Quinone <=> Oxaloacetate + Hydroquinone (R00361, EC 1.1.5.4). Catalysed by malate dehydrogenase (quinone): AOC05_09770.

Methylcitrate cycle (module M00982, complete in this genome):
1) Oxaloacetate + Propanoyl-CoA <=> 2-Methylcitrate. 2-Methylcitrate + CoA <=> Propanoyl-CoA + Oxaloacetate + H2O (R00931, EC 2.3.3.5). Catalysed by 2-methylcitrate synthase: AOC05_04405.
2) 2-Methylcitrate => 2-Methyl-trans-aconitate. Reaction R11263. No gene is listed for this step.
3) 2-Methyl-trans-aconitate => (Z)-But-2-ene-1,2,3-tricarboxylate. Reaction R11264. No gene is listed for this step.
  Alternative to steps 2-3: 2-Methylcitrate => (Z)-But-2-ene-1,2,3-tricarboxylate. 2-Methylcitrate <=> (Z)-But-2-ene-1,2,3-tricarboxylate + H2O (R04424, EC 4.2.1.79). Catalysed by 2-methylcitrate dehydratase: AOC05_04415.
4) (Z)-But-2-ene-1,2,3-tricarboxylate <=> (2S,3R)-3-Hydroxybutane-1,2,3-tricarboxylate. (2S,3R)-3-Hydroxybutane-1,2,3-tricarboxylate <=> (Z)-But-2-ene-1,2,3-tricarboxylate + H2O (R04425, EC 4.2.1.99). Catalysed by aconitate hydratase A / 2-methylisocitrate dehydratase: acnA.
5) (2S,3R)-3-Hydroxybutane-1,2,3-tricarboxylate <=> Succinate. (2S,3R)-3-Hydroxybutane-1,2,3-tricarboxylate <=> Pyruvate + Succinate (R00409, EC 4.1.3.30). Catalysed by isocitrate/methylisocitrate lyase: AOC05_17415; methylisocitrate lyase: AOC05_04410.
6) Succinate <=> Fumarate. Reaction R02164 (AOC05_02290, sdhA, AOC05_02285, AOC05_05785, AOC05_02300, AOC05_05795, AOC05_02295), as in step 8 of module M00009.
7) Fumarate <=> (S)-Malate. Reaction R01082 (aspA), as in step 9 of module M00009.
8) (S)-Malate => Oxaloacetate. Reaction R00342 (AOC05_12155), as in step 10 of module M00009. Alternatively: Reaction R00361 (AOC05_09770), as in step 10 of module M00009.

Glyoxylate cycle (module M00012, complete in this genome):
1) Acetyl-CoA + Oxaloacetate <=> Citrate. Reaction R00351 (AOC05_11845, AOC05_04405), as in step 1 of module M00009.
2) Citrate => cis-Aconitate. Reaction R01325 (acnA), as in step 2 of module M00009.
3) cis-Aconitate => Isocitrate. Reaction R01900 (acnA), as in step 2 of module M00009.
4) Isocitrate => Glyoxylate. Isocitrate <=> Succinate + Glyoxylate (R00479, EC 4.1.3.1). Catalysed by isocitrate/methylisocitrate lyase: AOC05_17415.
5) Acetyl-CoA + Glyoxylate <=> (S)-Malate. (S)-Malate + CoA <=> Acetyl-CoA + H2O + Glyoxylate (R00472, EC 2.3.3.9). Catalysed by malate synthase: AOC05_17410.
6) (S)-Malate <=> Oxaloacetate. Reaction R00342 (AOC05_12155), as in step 10 of module M00009.

Glycine cleavage system (module M00621, complete in this genome):
1) Glycine + Lipoylprotein <=> [Protein]-S8-aminomethyldihydrolipoyllysine + CO2 (R03425, EC 1.4.4.2). Catalysed by glycine cleavage system P protein (glycine dehydrogenase): AOC05_04570, AOC05_12275.
2) [Protein]-S8-aminomethyldihydrolipoyllysine + Tetrahydrofolate <=> Dihydrolipoylprotein + 5,10-Methylenetetrahydrofolate + Ammonia (R04125, EC 2.1.2.10). Catalysed by glycine cleavage system T protein (aminomethyltransferase): AOC05_12270.
3) Dihydrolipoylprotein => Lipoylprotein. Dihydrolipoylprotein + NAD+ <=> Lipoylprotein + NADH + H+ (R03815, EC 1.8.1.4). Catalysed by dihydrolipoyl dehydrogenase: AOC05_05165.
4) From the substrate of step 2: Glycine + Tetrahydrofolate => Ammonia + 5,10-Methylenetetrahydrofolate. Glycine + Tetrahydrofolate + NAD+ <=> 5,10-Methylenetetrahydrofolate + Ammonia + CO2 + NADH + H+ (R01221, EC 1.4.1.27). Catalysed by glycine cleavage system P protein (glycine dehydrogenase): AOC05_04570, AOC05_12275; dihydrolipoyl dehydrogenase: AOC05_05165; glycine cleavage system T protein (aminomethyltransferase): AOC05_12270; glycine cleavage system H protein: AOC05_04540, AOC05_12265.

Serine biosynthesis, glycerate-3P => serine (module M00020, complete in this genome):
1) 3-Phospho-D-glycerate => 3-Phosphonooxypyruvate. 3-Phospho-D-glycerate + NAD+ <=> 3-Phosphonooxypyruvate + NADH + H+ (R01513, EC 1.1.1.95). Catalysed by D-3-phosphoglycerate dehydrogenase / 2-oxoglutarate reductase: AOC05_09720.
2) 3-Phosphonooxypyruvate => O-Phospho-L-serine. O-Phospho-L-serine + 2-Oxoglutarate <=> 3-Phosphonooxypyruvate + L-Glutamate (R04173, EC 2.6.1.52). Catalysed by phosphoserine aminotransferase: AOC05_01555.
3) O-Phospho-L-serine => L-Serine. O-Phospho-L-serine + H2O <=> L-Serine + Orthophosphate (R00582, EC 3.1.3.3). Catalysed by phosphoserine phosphatase: AOC05_06735.

Cysteine biosynthesis, serine => cysteine (module M00021, complete in this genome):
1) L-Serine => O-Acetyl-L-serine. L-Serine + Acetyl-CoA <=> O-Acetyl-L-serine + CoA (R00586, EC 2.3.1.30). Catalysed by serine O-acetyltransferase: AOC05_09120.
2) O-Acetyl-L-serine + Hydrogen sulfide => L-Cysteine. O-Acetyl-L-serine + Hydrogen sulfide <=> L-Cysteine + Acetate (R00897, EC 2.5.1.47). Catalysed by cysteine synthase: AOC05_09115, AOC05_10325.

Phosphate acetyltransferase-acetate kinase pathway, acetyl-CoA => acetate (module M00579, complete in this genome):
1) Acetyl-CoA <=> Acetyl phosphate. Acetyl-CoA + Orthophosphate <=> CoA + Acetyl phosphate (R00230, EC 2.3.1.8). Catalysed by phosphate acetyltransferase: AOC05_13745.
2) Acetyl phosphate <=> Acetate. ATP + Acetate <=> ADP + Acetyl phosphate (R00315, EC 2.7.2.1). Catalysed by acetate kinase: AOC05_13740.

Reductive pentose phosphate cycle (Calvin cycle) (module M00165, partly present):
1) CO2 + D-Ribulose 1,5-bisphosphate => 3-Phospho-D-glycerate. Reaction R00024. No gene is listed for this step.
2) 3-Phospho-D-glycerate <=> 3-Phospho-D-glyceroyl phosphate. Reaction R01512 (pgk), as in step 7 of module M00001.
3) 3-Phospho-D-glyceroyl phosphate <=> D-Glyceraldehyde 3-phosphate. Reaction R01061 (AOC05_06575), as in step 6 of module M00001.
4) D-Glyceraldehyde 3-phosphate <=> Glycerone phosphate. Reaction R01015 (AOC05_06585), as in step 5 of module M00001.
5) D-Glyceraldehyde 3-phosphate + Glycerone phosphate <=> D-Fructose 1,6-bisphosphate. Reaction R01068 (AOC05_08180, AOC05_03305, AOC05_16840), as in step 4 of module M00001.
6) D-Fructose 1,6-bisphosphate => D-Fructose 6-phosphate. D-Fructose 1,6-bisphosphate + H2O <=> D-Fructose 6-phosphate + Orthophosphate (R00762, EC 3.1.3.11). Catalysed by fructose-1,6-bisphosphatase II: AOC05_02555.
7) D-Fructose 6-phosphate + D-Glyceraldehyde 3-phosphate <=> D-Erythrose 4-phosphate + D-Xylulose 5-phosphate. Reaction R01067 (AOC05_00665, AOC05_06620), as in step 8 of module M00004.
8) D-Erythrose 4-phosphate + Glycerone phosphate => Sedoheptulose 1,7-bisphosphate. Sedoheptulose 1,7-bisphosphate <=> Glycerone phosphate + D-Erythrose 4-phosphate (R01829, EC 4.1.2.13). Catalysed by fructose-bisphosphate aldolase, class I: AOC05_08180; fructose-bisphosphate aldolase, class II: AOC05_03305, AOC05_16840.
9) From the product of step 7: D-Erythrose 4-phosphate + D-Fructose 6-phosphate <=> Sedoheptulose 7-phosphate + D-Glyceraldehyde 3-phosphate. Reaction R08575 (AOC05_06615), as in step 7 of module M00004.
10) From the product of step 8: Sedoheptulose 1,7-bisphosphate => Sedoheptulose 7-phosphate. Reaction R01845. No gene is listed for this step.
11) Sedoheptulose 7-phosphate + D-Glyceraldehyde 3-phosphate <=> D-Ribose 5-phosphate + D-Xylulose 5-phosphate. Reaction R01641 (AOC05_00665, AOC05_06620), as in step 6 of module M00004.
12) D-Ribose 5-phosphate <=> D-Ribulose 5-phosphate. Reaction R01056 (AOC05_08095), as in step 5 of module M00004.
13) From the product of step 11: D-Xylulose 5-phosphate <=> D-Ribulose 5-phosphate. Reaction R01529 (AOC05_05490), as in step 4 of module M00004.
14) D-Ribulose 5-phosphate => D-Ribulose 1,5-bisphosphate. Reaction R01523. No gene is listed for this step.

Reductive citrate cycle (Arnon-Buchanan cycle) (module M00173, partly present):
1) Acetyl-CoA <=> Pyruvate. Reaction R01196 or R10866. No gene is listed for this step.
2) Pyruvate => Phosphoenolpyruvate. ATP + Pyruvate + H2O <=> AMP + Phosphoenolpyruvate + Orthophosphate (R00199, EC 2.7.9.2). Catalysed by pyruvate, water dikinase: AOC05_05900.
3) Phosphoenolpyruvate => Oxaloacetate. Orthophosphate + Oxaloacetate <=> H2O + Phosphoenolpyruvate + CO2 (R00345, EC 4.1.1.31). Catalysed by phosphoenolpyruvate carboxylase: AOC05_17705.
  Alternative to steps 2-3: Pyruvate => Oxaloacetate. ATP + Pyruvate + HCO3- <=> ADP + Orthophosphate + Oxaloacetate (R00344, EC 6.4.1.1). Catalysed by pyruvate carboxylase: AOC05_04575.
4) Oxaloacetate <=> (S)-Malate. Reaction R00342 (AOC05_12155), as in step 10 of module M00009.
5) (S)-Malate <=> Fumarate. Reaction R01082 (aspA), as in step 9 of module M00009.
6) Fumarate <=> Succinate. Reaction R02164 (AOC05_02290, sdhA, AOC05_02285, AOC05_05785, AOC05_02300, AOC05_05795, AOC05_02295), as in step 8 of module M00009.
7) Succinate <=> Succinyl-CoA. Reaction R00405 (AOC05_01705, AOC05_01700), as in step 7 of module M00009.
8) Succinyl-CoA <=> 2-Oxoglutarate. Reaction R01197. No gene is listed for this step.
9) 2-Oxoglutarate <=> Isocitrate. Reaction R00267 (AOC05_02155), as in step 3 of module M00009.
10) Isocitrate => cis-Aconitate. Reaction R01900 (acnA), as in step 2 of module M00009.
11) cis-Aconitate => Citrate. Reaction R01325 (acnA), as in step 2 of module M00009.
12) Citrate => (3S)-Citryl-CoA. Reaction R01322. No gene is listed for this step.
13) (3S)-Citryl-CoA => Oxaloacetate + Acetyl-CoA. Reaction R00354. No gene is listed for this step.

Semi-phosphorylative Entner-Doudoroff pathway, gluconate => glycerate-3P (module M00308, partly present):
1) D-Gluconic acid => 2-Dehydro-3-deoxy-D-gluconate. Reaction R01538. No gene is listed for this step.
2) 2-Dehydro-3-deoxy-D-gluconate => 2-Dehydro-3-deoxy-6-phospho-D-gluconate. ATP + 2-Dehydro-3-deoxy-D-gluconate <=> ADP + 2-Dehydro-3-deoxy-6-phospho-D-gluconate (R01541, EC 2.7.1.45). Catalysed by 2-dehydro-3-deoxygluconokinase: AOC05_16805.
3) 2-Dehydro-3-deoxy-6-phospho-D-gluconate <=> D-Glyceraldehyde 3-phosphate + Pyruvate (R05605, EC 4.1.2.14). Catalysed by 2-dehydro-3-deoxyphosphogluconate aldolase / (4S)-4-hydroxy-2-oxoglutarate aldolase: AOC05_16800.
4) D-Glyceraldehyde 3-phosphate <=> 3-Phospho-D-glyceroyl phosphate. Reaction R01061 (AOC05_06575), as in step 6 of module M00001.
5) 3-Phospho-D-glyceroyl phosphate <=> 3-Phospho-D-glycerate. Reaction R01512 (pgk), as in step 7 of module M00001.

Further reactions:
  Acetyl-CoA => Malonyl-CoA. ATP + Acetyl-CoA + HCO3- <=> ADP + Orthophosphate + Malonyl-CoA (R00742, EC 6.4.1.2). Catalysed by acetyl-CoA/propionyl-CoA/long-chain acyl-CoA carboxylase, biotin carboxylase, biotin carboxyl carrier protein: AOC05_03020.
  3-Hydroxypropionyl-CoA => Propenoyl-CoA. 3-Hydroxypropionyl-CoA <=> Propenoyl-CoA + H2O (R03045, EC 4.2.1.17). Catalysed by 3-hydroxyacyl-CoA dehydrogenase / enoyl-CoA hydratase / 3-hydroxybutyryl-CoA epimerase: AOC05_11275.
  Propanoyl-CoA => (S)-Methylmalonyl-CoA. ATP + Propanoyl-CoA + HCO3- <=> ADP + Orthophosphate + (S)-Methylmalonyl-CoA (R01859, EC 6.4.1.3). Catalysed by acetyl-CoA/propionyl-CoA/long-chain acyl-CoA carboxylase, biotin carboxylase, biotin carboxyl carrier protein: AOC05_03020; propionyl-CoA/long-chain acyl-CoA carboxylase carboxyl transferase subunit: AOC05_03095.
  Crotonoyl-CoA <=> (S)-3-Hydroxybutanoyl-CoA. (S)-3-Hydroxybutanoyl-CoA <=> Crotonoyl-CoA + H2O (R03026, EC 4.2.1.150, 4.2.1.17). Catalysed by short-chain-enoyl-CoA hydratase: AOC05_13710; 3-hydroxyacyl-CoA dehydrogenase / enoyl-CoA hydratase / 3-hydroxybutyryl-CoA epimerase: AOC05_11275.
  (S)-3-Hydroxybutanoyl-CoA <=> Acetoacetyl-CoA. (S)-3-Hydroxybutanoyl-CoA + NAD+ <=> Acetoacetyl-CoA + NADH + H+ (R01975, EC 1.1.1.35). Catalysed by 3-hydroxyacyl-CoA dehydrogenase / enoyl-CoA hydratase / 3-hydroxybutyryl-CoA epimerase: AOC05_11275.
  Acetoacetyl-CoA <=> Acetyl-CoA. 2 Acetyl-CoA <=> CoA + Acetoacetyl-CoA (R00238, EC 2.3.1.9). Catalysed by acetyl-CoA C-acetyltransferase: AOC05_01135, AOC05_01140, AOC05_06680, AOC05_06820, AOC05_11280, AOC05_12870.
  Hydrogen peroxide => Oxygen. 2 Hydrogen peroxide <=> Oxygen + 2 H2O (R00009, EC 1.11.1.6). Catalysed by catalase: AOC05_13340, AOC05_18095.
  Glycine => L-Serine. 5,10-Methylenetetrahydrofolate + Glycine + H2O <=> Tetrahydrofolate + L-Serine (R00945, EC 2.1.2.1). Catalysed by glycine hydroxymethyltransferase: AOC05_01765, AOC05_02220, AOC05_12260.
  Acetate => Acetyl-CoA. ATP + Acetate + CoA <=> AMP + Diphosphate + Acetyl-CoA (R00235, EC 6.2.1.1). Catalysed by acetyl-CoA synthetase: AOC05_14115, AOC05_16765.
  10-Formyltetrahydrofolate => 5,10-Methenyltetrahydrofolate. 5,10-Methenyltetrahydrofolate + H2O <=> 10-Formyltetrahydrofolate + H+ (R01655, EC 3.5.4.9). Catalysed by methylenetetrahydrofolate dehydrogenase (NADP+) / methenyltetrahydrofolate cyclohydrolase: AOC05_02225.
  5,10-Methenyltetrahydrofolate => 5,10-Methylenetetrahydrofolate. 5,10-Methylenetetrahydrofolate + NADP+ <=> 5,10-Methenyltetrahydrofolate + NADPH (R01220, EC 1.5.1.5). Catalysed by methylenetetrahydrofolate dehydrogenase (NADP+) / methenyltetrahydrofolate cyclohydrolase: AOC05_02225.
  5,10-Methylenetetrahydrofolate => 5-Methyltetrahydrofolate. 5-Methyltetrahydrofolate + NAD+ <=> 5,10-Methylenetetrahydrofolate + NADH + H+ (R07168, EC 1.5.1.54). Catalysed by methylenetetrahydrofolate reductase (NADH): AOC05_07860, AOC05_12245.
  Propanoyl-CoA => Propenoyl-CoA. Propanoyl-CoA + Oxygen <=> Propenoyl-CoA + Hydrogen peroxide (R12356, EC 1.3.3.6). Catalysed by acyl-CoA oxidase: AOC05_06810.
  3-Oxopropanoate => Acetyl-CoA. 3-Oxopropanoate + CoA + NAD+ <=> Acetyl-CoA + CO2 + NADH + H+ (R00705, EC 1.2.1.18, 1.2.1.27). Catalysed by malonate-semialdehyde dehydrogenase (acetylating) / methylmalonate-semialdehyde dehydrogenase: AOC05_06365.
  3-Oxopropanoate => Acetyl-CoA. 3-Oxopropanoate + CoA + NADP+ <=> Acetyl-CoA + CO2 + NADPH + H+ (R00706, EC 1.2.1.18). Catalysed by malonate-semialdehyde dehydrogenase (acetylating) / methylmalonate-semialdehyde dehydrogenase: AOC05_06365.
  D-Ribose 5-phosphate <=> 5-Phospho-alpha-D-ribose 1-diphosphate. ATP + D-Ribose 5-phosphate <=> AMP + 5-Phospho-alpha-D-ribose 1-diphosphate (R01049, EC 2.7.6.1). Catalysed by ribose-phosphate pyrophosphokinase: AOC05_02720.
  Pyruvate => Acetyl-CoA. Pyruvate + CoA + NAD+ <=> Acetyl-CoA + CO2 + NADH + H+ (R00209, EC 1.2.1.104). Catalysed by pyruvate dehydrogenase E1 component subunit alpha: AOC05_05770; pyruvate dehydrogenase E1 component subunit beta: AOC05_05765; pyruvate dehydrogenase E1 component: AOC05_09175; dihydrolipoyl dehydrogenase: AOC05_05165; pyruvate dehydrogenase E2 component (dihydrolipoyllysine-residue acetyltransferase): AOC05_05160, AOC05_05760.
  Butanoyl-CoA => Crotonoyl-CoA. Butanoyl-CoA + FAD <=> FADH2 + Crotonoyl-CoA (R01175, EC 1.3.3.6). Catalysed by acyl-CoA oxidase: AOC05_06810.
  (S)-3-Hydroxybutanoyl-CoA <=> Acetoacetyl-CoA. (S)-3-Hydroxybutanoyl-CoA + NADP+ <=> Acetoacetyl-CoA + NADPH + H+ (R01976, EC 1.1.1.157). Catalysed by 3-hydroxybutyryl-CoA dehydrogenase: AOC05_08700, AOC05_13705.
  2-Oxoglutarate => Succinyl-CoA. 2-Oxoglutarate + CoA + NAD+ <=> Succinyl-CoA + CO2 + NADH + H+ (R08549, EC 1.2.1.105). Catalysed by dihydrolipoyl dehydrogenase: AOC05_05165; multifunctional 2-oxoglutarate metabolism enzyme: kgd.
  alpha-D-Glucose 6-phosphate <=> beta-D-Fructose 6-phosphate (R02740, EC 5.3.1.9). Catalysed by glucose-6-phosphate isomerase: AOC05_06610.
  L-Serine => Ammonia + Pyruvate. L-Serine <=> Pyruvate + Ammonia (R00220, EC 4.3.1.17, 4.3.1.19). Catalysed by L-serine dehydratase: AOC05_01790, AOC05_12255; threonine dehydratase: AOC05_02440.
  Ammonia => Carbamoyl phosphate. ATP + Ammonia + HCO3- <=> ADP + Carbamoyl phosphate + H2O (R00150, EC 2.7.2.2). Catalysed by carbamate kinase: AOC05_08190.
  D-Gluconic acid => 6-Phospho-D-gluconate. ATP + D-Gluconic acid <=> ADP + 6-Phospho-D-gluconate (R01737, EC 2.7.1.12). Catalysed by gluconokinase: AOC05_10380, AOC05_10385.
  Formaldehyde => Formate. Formaldehyde + NAD+ + H2O <=> Formate + NADH + H+ (R00604, EC 1.2.1.46). Catalysed by glutathione-independent formaldehyde dehydrogenase: AOC05_15795.
  Formamide => Formate + Ammonia. Formamide + H2O <=> Formate + Ammonia (R00524, EC 3.5.1.49). Catalysed by formamidase: AOC05_16605.

Modules complete in this genome:
  Serine biosynthesis, glycerate-3P => serine (M00020)
  Cysteine biosynthesis, serine => cysteine (M00021)
  Citrate cycle, first carbon oxidation, oxaloacetate => 2-oxoglutarate (M00010)
  Citrate cycle, second carbon oxidation, 2-oxoglutarate => oxaloacetate (M00011)
  Glyoxylate cycle (M00012)
  Glycolysis, core module involving three-carbon compounds (M00002)
  Pentose phosphate pathway (Pentose phosphate cycle) (M00004)
  PRPP biosynthesis, ribose-5P => PRPP (M00005)
  Pentose phosphate pathway, oxidative phase, glucose-6P => ribulose-5P (M00006)
  Glycolysis (Embden-Meyerhof pathway), glucose => pyruvate (M00001)
  Pentose phosphate pathway, non-oxidative phase, fructose-6P => ribose-5P (M00007)
  Citrate cycle (TCA cycle, Krebs cycle) (M00009)
  Glycine cleavage system (M00621)
  Phosphate acetyltransferase-acetate kinase pathway, acetyl-CoA => acetate (M00579)
  CAM (Crassulacean acid metabolism), dark (M00168)
  Pyruvate oxidation, pyruvate => acetyl-CoA (M00307)
  Methylcitrate cycle (M00982)
